# Cardiolipin Biosynthesis CL(8:0/a-15:0/i-21:0/a-25:0) (PW365215)

Organism: Homo sapiens
Category: Metabolic

## Reactions among these elements
1. Dihydroxyacetone phosphate + NADH => Glycerol 3-phosphate + NAD; enzyme: Glycerol-3-phosphate dehydrogenase [NAD(+)], cytoplasmic (GPD1)
2. Octanoyl-CoA + Glycerol 3-phosphate => Coenzyme A + LysoPA(8:0/0:0); enzyme: Glycerol-3-phosphate acyltransferase (GPAM)
3. LysoPA(8:0/0:0) + Anteisopentadecanoyl-CoA => Coenzyme A + PA(8:0/a-15:0); enzyme: 1-Acyl-sn-glycerol-3-phosphate acyltransferase epsilon

## Proteins
Glycerol-3-phosphate dehydrogenase [NAD(+)], cytoplasmic (GPD1, P21695); 1-Acyl-sn-glycerol-3-phosphate acyltransferase epsilon (AGPAT5, Q9NUQ2); Phosphatidate cytidylyltransferase 2 (CDS2, O95674); CDP-diacylglycerol--glycerol-3-phosphate 3-phosphatidyltransferase, mitochondrial (PGS1, Q32NB8); Phosphatidylglycerophosphatase and protein-tyrosine phosphatase 1 (PTPMT1, Q8WUK0); Cardiolipin synthase (CRLS1, Q9UJA2); Glycerol-3-phosphate acyltransferase

## Genes in the diagram
GPAM

## Metabolites
Anteisopentadecanoyl-CoA; CDP-DG(i-21:0/a-25:0); Coenzyme A; Cytidine monophosphate; Cytidine triphosphate; Dihydroxyacetone phosphate; Glycerol 3-phosphate; Hydrogen Ion; LysoPA(8:0/0:0); NAD; NADH; Octanoyl-CoA; PA(8:0/a-15:0); PG(16:0/16:0); Phosphate; Pyrophosphate; Water

## Description
Cardiolipin (CL) is an important component of the inner mitochondrial membrane where it constitutes about 20% of the total lipid composition. It is essential for the optimal function of numerous enzymes that are involved in mitochondrial energy metabolism (Wikipedia). Cardiolipin biosynthesis occurs mainly in the mitochondria, but there also exists an alternative synthesis route for CDP-diacylglycerol that takes place in the endoplasmic reticulum. This second route may supplement this pathway. All membrane-localized enzymes are coloured dark green in the image. First, dihydroxyacetone phosphate (or glycerone phosphate) from glycolysis is used by the cytosolic enzyme glycerol-3-phosphate dehydrogenase [NAD(+)] to synthesize sn-glycerol 3-phosphate. Second, the mitochondrial outer membrane enzyme glycerol-3-phosphate acyltransferase esterifies an acyl-group to the sn-1 position of sn-glycerol 3-phosphate to form 1-acyl-sn-glycerol 3-phosphate (lysophosphatidic acid or LPA). Third, the enzyme 1-acyl-sn-glycerol-3-phosphate acyltransferase converts LPA into phosphatidic acid (PA or 1,2-diacyl-sn-glycerol 3-phosphate) by esterifying an acyl-group to the sn-2 position of the glycerol backbone. PA is then transferred to the inner mitochondrial membrane to continue cardiolipin synthesis. Fourth, magnesium-dependent phosphatidate cytidylyltransferase catalyzes the conversion of PA into CDP-diacylglycerol. Fifth, CDP-diacylglycerol--glycerol-3-phosphate 3-phosphatidyltransferase synthesizes phosphatidylglycerophosphate (PGP). Sixth, phosphatidylglycerophosphatase and protein-tyrosine phosphatase dephosphorylates PGP to form phosphatidylglycerol (PG). Last, cardiolipin synthase catalyzes the synthesis of cardiolipin by transferring a phosphatidyl group from a second CDP-diacylglycerol to PG. It requires a divalent metal cation cofactor.

## References
PMID 16678169, PMID 21173190, PMID 22409430, PMID 16460752